# Carbon metabolism - Niallia sp. Kr1
KEGG pathway niak01200
Organism: Niallia sp. Kr1 (Prokaryotes > Bacteria > Bacilli > Niallia)
The steps and any description are KEGG's general ones. This genome's genes are matched to them by orthology.
Only part of this genome's gene assignments is listed here.
Class: Pathway map

[Citrate cycle, first carbon oxidation, oxaloacetate => 2-oxoglutarate (module M00010, complete in this genome)]
(1) Oxaloacetate + Acetyl-CoA <=> Citrate. Citrate + CoA <=> Acetyl-CoA + H2O + Oxaloacetate (R00351, EC 2.3.3.5). Catalysed by 2-methylcitrate synthase: citZ (Q5760_19880).
(2) Citrate => Isocitrate. Reaction R01325 then R01900 or R01324.
(3) Isocitrate => 2-Oxoglutarate. Isocitrate + NADP+ <=> Oxalosuccinate + NADPH + H+ (R01899, EC 1.1.1.42). Catalysed by isocitrate dehydrogenase: icd (Q5760_19875). Then: Oxalosuccinate <=> 2-Oxoglutarate + CO2 (R00268, EC 1.1.1.42). Catalysed by isocitrate dehydrogenase: icd. Alternatively: Isocitrate + NADP+ <=> 2-Oxoglutarate + CO2 + NADPH + H+ (R00267, EC 1.1.1.42). Catalysed by isocitrate dehydrogenase: icd.

[Citrate cycle (TCA cycle, Krebs cycle) (module M00009, partly present)]
(1) Acetyl-CoA + Oxaloacetate <=> Citrate. Reaction R00351 (citZ), as in step 1 of module M00010.
(2) Citrate => Isocitrate. Reaction R01325 then R01900 or R01324.
(3) Isocitrate => 2-Oxoglutarate. Reaction R01899 (icd), as in step 3 of module M00010. Then: Reaction R00268 (icd), as in step 3 of module M00010. Alternatively: Reaction R00267 (icd), as in step 3 of module M00010.
(4) 2-Oxoglutarate + Enzyme N6-(lipoyl)lysine => [Dihydrolipoyllysine-residue succinyltransferase] S-succinyldihydrolipoyllysine. Reaction R00621 then R03316 or R01700.
(5) [Dihydrolipoyllysine-residue succinyltransferase] S-succinyldihydrolipoyllysine => Succinyl-CoA + Enzyme N6-(dihydrolipoyl)lysine. Reaction R02570.
(6) Enzyme N6-(dihydrolipoyl)lysine => Enzyme N6-(lipoyl)lysine. Enzyme N6-(dihydrolipoyl)lysine + NAD+ <=> Enzyme N6-(lipoyl)lysine + NADH + H+ (R07618, EC 1.8.1.4). Catalysed by dihydrolipoyl dehydrogenase: lpdA (Q5760_16875), lpdA (Q5760_18135).
Alternative to steps 4-5: 2-Oxoglutarate <=> Succinyl-CoA. 2 Reduced ferredoxin + Succinyl-CoA + CO2 + 2 H+ <=> 2 Oxidized ferredoxin + 2-Oxoglutarate + CoA (R01197, EC 1.2.7.11, 1.2.7.3). Catalysed by 2-oxoglutarate/2-oxoacid ferredoxin oxidoreductase subunit beta: Q5760_15745.
(7) Succinyl-CoA <=> Succinate. ATP + Succinate + CoA <=> ADP + Orthophosphate + Succinyl-CoA (R00405, EC 6.2.1.5). Catalysed by succinyl-CoA synthetase alpha subunit: sucD (Q5760_16190); succinyl-CoA synthetase beta subunit: sucC (Q5760_16195).
(8) Succinate <=> Fumarate. Quinone + Succinate <=> Hydroquinone + Fumarate (R02164, EC 1.3.5.1). Catalysed by succinate dehydrogenase flavoprotein subunit: sdhA (Q5760_19680); succinate dehydrogenase iron-sulfur subunit: sdhB (Q5760_19675).
(9) Fumarate <=> (S)-Malate. Reaction R01082.
(10) (S)-Malate <=> Oxaloacetate. (S)-Malate + NAD+ <=> Oxaloacetate + NADH + H+ (R00342, EC 1.1.1.37). Catalysed by malate dehydrogenase: mdh (Q5760_19870).

[Glycolysis, core module involving three-carbon compounds (module M00002, partly present)]
(1) Glycerone phosphate <=> D-Glyceraldehyde 3-phosphate. D-Glyceraldehyde 3-phosphate <=> Glycerone phosphate (R01015, EC 5.3.1.1). Catalysed by triosephosphate isomerase (TIM): tpiA (Q5760_04465).
(2) D-Glyceraldehyde 3-phosphate <=> 3-Phospho-D-glyceroyl phosphate. D-Glyceraldehyde 3-phosphate + Orthophosphate + NAD+ <=> 3-Phospho-D-glyceroyl phosphate + NADH + H+ (R01061, EC 1.2.1.12). Catalysed by glyceraldehyde 3-phosphate dehydrogenase (phosphorylating): gap (Q5760_04455).
(3) 3-Phospho-D-glyceroyl phosphate <=> 3-Phospho-D-glycerate. Reaction R01512.
(4) 3-Phospho-D-glycerate <=> 2-Phospho-D-glycerate. 2-Phospho-D-glycerate <=> 3-Phospho-D-glycerate (R01518, EC 5.4.2.12). Catalysed by 2,3-bisphosphoglycerate-independent phosphoglycerate mutase: gpmI (Q5760_04470).
(5) 2-Phospho-D-glycerate <=> Phosphoenolpyruvate. Reaction R00658.
(6) Phosphoenolpyruvate => Pyruvate. ATP + Pyruvate <=> ADP + Phosphoenolpyruvate (R00200, EC 2.7.1.40). Catalysed by pyruvate kinase: pyk (Q5760_19900).

[Glycine cleavage system (module M00621, partly present)]
(1) Glycine + Lipoylprotein => [Protein]-S8-aminomethyldihydrolipoyllysine + CO2. Reaction R03425.
(2) [Protein]-S8-aminomethyldihydrolipoyllysine + Tetrahydrofolate <=> Dihydrolipoylprotein + 5,10-Methylenetetrahydrofolate + Ammonia (R04125, EC 2.1.2.10). Catalysed by glycine cleavage system T protein (aminomethyltransferase): gcvT (Q5760_13265), gcvT (Q5760_18455).
(3) Dihydrolipoylprotein => Lipoylprotein. Dihydrolipoylprotein + NAD+ <=> Lipoylprotein + NADH + H+ (R03815, EC 1.8.1.4). Catalysed by dihydrolipoyl dehydrogenase: lpdA.
(4) From the substrate of step 2: Glycine + Tetrahydrofolate => Ammonia + 5,10-Methylenetetrahydrofolate. Glycine + Tetrahydrofolate + NAD+ <=> 5,10-Methylenetetrahydrofolate + Ammonia + CO2 + NADH + H+ (R01221, EC 1.4.1.27). Catalysed by dihydrolipoyl dehydrogenase: lpdA; glycine cleavage system T protein (aminomethyltransferase): gcvT.

[Pentose phosphate pathway, oxidative phase, glucose-6P => ribulose-5P (module M00006, partly present)]
(1) beta-D-Glucose 6-phosphate => D-Glucono-1,5-lactone 6-phosphate. Reaction R02736 or R10907.
(2) D-Glucono-1,5-lactone 6-phosphate => 6-Phospho-D-gluconate. Reaction R02035.
(3) 6-Phospho-D-gluconate => D-Ribulose 5-phosphate. 6-Phospho-D-gluconate + NADP+ <=> D-Ribulose 5-phosphate + CO2 + NADPH + H+ (R01528, EC 1.1.1.44). Catalysed by 6-phosphogluconate dehydrogenase: gndA (Q5760_18070), gnd (Q5760_23690). Alternatively: 6-Phospho-D-gluconate + NAD+ <=> D-Ribulose 5-phosphate + CO2 + NADH + H+ (R10221, EC 1.1.1.343). Catalysed by 6-phosphogluconate dehydrogenase: gndA, gnd.

[Further reactions]
Acetyl-CoA => Malonyl-CoA. ATP + Acetyl-CoA + HCO3- <=> ADP + Orthophosphate + Malonyl-CoA (R00742, EC 6.4.1.2). Catalysed by acetyl-CoA carboxylase, biotin carboxylase subunit: accC (Q5760_18345).
Acetyl-CoA <=> Pyruvate. 2 Reduced ferredoxin + Acetyl-CoA + CO2 + 2 H+ <=> 2 Oxidized ferredoxin + Pyruvate + CoA (R01196, EC 1.2.7.11). Catalysed by 2-oxoglutarate/2-oxoacid ferredoxin oxidoreductase subunit beta: Q5760_15745.
D-Fructose 1,6-bisphosphate => D-Fructose 6-phosphate. D-Fructose 1,6-bisphosphate + H2O <=> D-Fructose 6-phosphate + Orthophosphate (R00762, EC 3.1.3.11). Catalysed by fructose-1,6-bisphosphatase II: glpX (Q5760_24505).
D-Erythrose 4-phosphate + D-Fructose 6-phosphate <=> Sedoheptulose 7-phosphate + D-Glyceraldehyde 3-phosphate. Sedoheptulose 7-phosphate + D-Glyceraldehyde 3-phosphate <=> D-Erythrose 4-phosphate + D-Fructose 6-phosphate (R08575, EC 2.2.1.2). Catalysed by transaldolase: fsa (Q5760_23685).
Pyruvate => Oxaloacetate. ATP + Pyruvate + HCO3- <=> ADP + Orthophosphate + Oxaloacetate (R00344, EC 6.4.1.1). Catalysed by pyruvate carboxylase: pyc (Q5760_16775).
Glycine => L-Serine. 5,10-Methylenetetrahydrofolate + Glycine + H2O <=> Tetrahydrofolate + L-Serine (R00945, EC 2.1.2.1). Catalysed by glycine hydroxymethyltransferase: glyA (Q5760_24430).
Isocitrate => Glyoxylate. Isocitrate <=> Succinate + Glyoxylate (R00479, EC 4.1.3.1). Catalysed by isocitrate/methylisocitrate lyase: aceA (Q5760_02340).
Pyruvate => Acetyl-CoA. Pyruvate + CoA + NAD+ <=> Acetyl-CoA + CO2 + NADH + H+ (R00209, EC 1.2.1.104). Catalysed by pyruvate dehydrogenase E1 component subunit beta: Q5760_16885; dihydrolipoyl dehydrogenase: lpdA.
2-Oxoglutarate => Succinyl-CoA. 2-Oxoglutarate + CoA + NAD+ <=> Succinyl-CoA + CO2 + NADH + H+ (R08549, EC 1.2.1.105). Catalysed by dihydrolipoyl dehydrogenase: lpdA.
L-Serine => Ammonia + Pyruvate. L-Serine <=> Pyruvate + Ammonia (R00220, EC 4.3.1.19). Catalysed by threonine dehydratase: ilvA (Q5760_14865).

[Other genes on the map]
prpB (Q5760_11020): methylisocitrate lyase [K03417; EC 4.1.3.30]

[Modules complete in this genome]
Citrate cycle, first carbon oxidation, oxaloacetate => 2-oxoglutarate (M00010)
